Fructose and mannose metabolism in Pseudescherichia vulneris
Subsystem of 566.7 (emmamglass/ProbioticsAndWomensHealth), a genome-scale metabolic model of Pseudescherichia vulneris. It holds 24 reactions and 38 genes.
The model file names no subsystems; reactions are grouped by the subsystem or pathway that their identifiers have in BiGG, VMH, KEGG or MetaCyc, so a group may be only a fragment of its pathway.
Gene identifiers with a prefix, such as hau:Haur_1527, appear to be sequence matches in KEGG and can belong to other species.

reaction | equation | compartment | EC | gene rule | PMID
rxn06224_c: Protein-N(pai)-phosphohistidine:sugar N(pai)-phosphotransferase | D-Mannitol + Protein N-pros-phosphohistidine ⇌ Protein histidine + 1-O-phosphonato-D-mannitol | cytosol | 2.7.1.69 | hau:Haur_1527 or dat:HRM2_08670 or ebg:FAI37_05920 | -
rxn06348_c: Protein-N(pai)-phosphohistidine:sugar N(pai)-phosphotransferase | D-Fructose + Protein N-pros-phosphohistidine ⇌ D-fructose-1-phosphate + Protein histidine | cytosol | 2.7.1.69 | seh:SeHA_C2440 or tto:Thethe_01704 | -
rxn38459_c: D-Fructose 1-phosphate D-glyceraldehyde-3-phosphate-lyase | D-fructose-1-phosphate ⇌ D-Glyceraldehyde + Glycerone-phosphate | cytosol | 4.1.2.13 | sgoe:A8O29_020905 or cwe:CO701_07380 or cui:AFK65_16045 | -
rxn01621_c: L-Rhamnulose-1-phosphate lactaldehyde-lyase | L-Rhamnulose 1-phosphate ⇌ Glycerone-phosphate + L-Lactaldehyde | cytosol | 4.1.2.19 | lew:DAI21_04790 | -
rxn00780_c: ATP:D-glyceraldehyde 3-phosphotransferase | ATP + D-Glyceraldehyde ⇌ ADP + H+ + Glyceraldehyde3-phosphate | cytosol | 2.7.1.28 | krd:A3780_01375 | -
rxn30019_c: Fructose-1-Phosphate Kinase | ATP + D-fructose-1-phosphate ⇌ ADP + H+ + D-fructose-1,6-bisphosphate | cytosol | 2.7.1.56 | kie:NCTC12125_00485 | -
rxn15351_c: Protein-N(pai)-phosphohistidine:sugar N(pai)-phosphotransferase | beta-D-Mannose + Protein N-pros-phosphohistidine ⇌ D-mannose-6-phosphate + Protein histidine | cytosol | 2.7.1.69 | bcl:ABC4073 or lalw:BTM29_03550 or bag:Bcoa_0645 or kot:EH164_09650 or kin:AB182_15405 or enr:H650_04815 or ljo:LJ_0742 or bcir:C2I06_15495 | -
rxn32684_c: D-mannose-6-phosphate aldose-ketose-isomerase | D-mannose-6-phosphate ⇌ 6-O-phosphonato-beta-D-fructofuranose | cytosol | 5.3.1.8 | chrz:CO230_09580 or ern:BFV67_09245 | -
rxn15354_c: D-Mannitol-1-Phosphate:Nad+ 5-Oxidoreductase | D-mannitol-1-phosphate + NAD ⇌ NADH + H+ + 6-O-phosphonato-beta-D-fructofuranose | cytosol | 1.1.1.140 | lef:LJPFL01_0129 | -
rxn32658_c: ATP:D-fructose 6-phosphotransferase | ATP + D-Fructose ⇌ ADP + H+ + 6-O-phosphonato-beta-D-fructofuranose | cytosol | 2.7.1.1, 2.7.1.4 | tci:A7K98_05890 | -
rxn32754_c: D-Mannose 6-phosphate 1,6-phosphomutase | D-Mannose1-phosphate ⇌ D-mannose-6-phosphate | cytosol | 5.4.2.8 | enf:AKI40_1741 | -
rxn33633_c: Mannose-1-Phosphate Guanylyltransferase | D-Mannose1-phosphate + GTP → GDP-mannose + PPi | cytosol | 2.7.7.13 | ecln:ECNIH4_07985 | -
rxn38114_c: GDP-D-mannose 4,6-dehydratase | GDP-mannose → H2O + GDP-4-dehydro-D-rhamnose | cytosol | 4.2.1.47 | kco:BWI95_20140 | -
rxn32399_c: GDP-L-fucose synthase | GDP-4-dehydro-D-rhamnose + NADPH + H+ ⇌ GDP-L-fucose + NADP | cytosol | 1.1.1.271 | cdm:AFK67_13240 | -
rxn02440_c: GDP-6-deoxy-D-mannose:NADP+ 4-oxidoreductase | GDP-D-rhamnose + NADP ⇌ NADPH + H+ + GDP-4-dehydro-D-rhamnose | cytosol | 1.1.1.187, 1.1.1.281 | sti:Sthe_1123 | -
rxn02438_c: GDP-6-deoxy-D-mannose:NAD+ 4-oxidoreductase | GDP-D-rhamnose + NAD ⇌ NADH + H+ + GDP-4-dehydro-D-rhamnose | cytosol | 1.1.1.187, 1.1.1.281 | sti:Sthe_1123 | -
rxn08113_c: D-Allose-6-Phosphate Aldose-Ketose-Isomerase | D-Allose 6-phosphate ⇌ Allulose 6-phosphate | cytosol | 5.3.1.- | sde:Sde_0612 or pcay:FRD00_24375 or hor:Hore_17930 | -
rxn00629_c: D-Mannitol:NAD+ 2-oxidoreductase | NAD + D-Mannitol ⇌ NADH + H+ + D-Fructose | cytosol | 1.1.1.11, 1.1.1.124, 1.1.1.138 | psts:E05_23030 | -
rxn32387_c: alpha-D-Glucose aldose-ketose-isomerase | ALPHA-D-GLUCOSE ⇌ D-Fructose | cytosol | 5.3.1.5 | leh:C3F35_10885 | -
rxn15088_c: beta-D-Fructan fructohydrolase | Levan + H2O ⇌ D-Fructose | cytosol | 3.2.1.80 | marf:CJ739_2575 | -
rxn15338_c: L-Rhamnose ketol-isomerase | alpha-L-Rhamnose ⇌ L-Rhamnulose | cytosol | 5.3.1.14 | ler:GNG29_22590 | -
rxn02161_c: ATP:L-rhamnulose 1-phosphotransferase | L-Rhamnulose + ATP ⇌ ADP + H+ + L-Rhamnulose 1-phosphate | cytosol | 2.7.1.5 | cro:ROD_38471 | -
rxn04037_c: alpha-D-mannosyl-3-phosphoglycerate phosphohydrolase | 2-(alpha-D-Mannosyl)-3-phosphoglycerate + H2O → alpha-Mannosylglycerate + Phosphate | cytosol | 3.1.3.70 | enr:H650_05550 | -
rxn02676_c: L-Rhamnonate hydro-lyase | L-Rhamnonate → 2-Dehydro-3-deoxy-L-rhamnonate + H2O | cytosol | 4.2.1.90 | sod:Sant_1383 | -

Genes: hau:Haur_1527, dat:HRM2_08670, ebg:FAI37_05920, seh:SeHA_C2440, tto:Thethe_01704, bcl:ABC4073, lalw:BTM29_03550, bag:Bcoa_0645, kot:EH164_09650, kin:AB182_15405, enr:H650_04815, ljo:LJ_0742, bcir:C2I06_15495, lew:DAI21_04790, lef:LJPFL01_0129, sgoe:A8O29_020905, cwe:CO701_07380, cui:AFK65_16045, cro:ROD_38471, cdm:AFK67_13240, ecln:ECNIH4_07985, sde:Sde_0612, pcay:FRD00_24375, hor:Hore_17930, sti:Sthe_1123, psts:E05_23030, chrz:CO230_09580, ern:BFV67_09245, enf:AKI40_1741, ler:GNG29_22590, krd:A3780_01375, kco:BWI95_20140, leh:C3F35_10885, enr:H650_05550, tci:A7K98_05890, kie:NCTC12125_00485, marf:CJ739_2575, sod:Sant_1383